Bekaert2010_cattle_inferred_metabolic_network (BioModels MODEL1008120004): genome-scale metabolic model of Bos taurus
Publication: PMID 21051442
Orthologous iso-enzyme metabolic network for Bos taurus
Copy number alterations in the mammalian metabolic network co-occur in clusters
Michael Bekaert and Gavin C. Conant
Clusters of innovation in the mammalian metabolic network
18th Annual International Conference on Intelligent System fot Molecular Biology. Boston, USA, July 11-13th, 2010
Gene references from ensembl release 50
This biomodel is an inferred model based on the Human metabolic network (MODEL6399676120)

The model has 897 reactions, 2331 metabolites and 0 genes. Metabolites by compartment: cytosol 831, mitochondria 364, GolgiApparatus 268, endoplasmicReticulum 221, extraorganism 213, lysosome 208, peroxisome 140, nucleus 86.

Subsystems (reactions, genes):
- Reactions with no subsystem: 666, 0
- Transport reactions: 231, 0